Lactobacillus plantarum strain Kanjika2007 (Tjmoutinho/Lactobacillus): Fructose and mannose metabolism
Organism: Lactiplantibacillus plantarum
9 reactions and 11 genes.
The model file names no subsystems; reactions are grouped by the subsystem or pathway that their identifiers have in BiGG, VMH, KEGG or MetaCyc, so a group may be only a fragment of its pathway.

- NAD + Sorbitol 6-phosphate ⇌ NADH + H+ + D-fructose-6-phosphate in the cytosol. D-sorbitol-6-phosphate:NAD 2-oxidoreductase (EC 1.1.1.140), encoded by 1590_._307_._peg_._1559 or 1590_._307_._peg_._1559.
- ATP + L-Fucose ⇌ ADP + H+ + L-Fucose 1-phosphate in the cytosol. ATP:6-deoxy-L-galactose 1-phosphotransferase (EC 2.7.1.52), encoded by 1590_._307_._peg_._859.
- ATP + D-Fructose ⇌ ADP + H+ + D-fructose-1-phosphate in the cytosol. ATP:D-fructose 1-phosphotransferase (EC 2.7.1.3), encoded by 1590_._307_._peg_._1931.
- ATP + D-fructose-1-phosphate ⇌ ADP + H+ + D-fructose-1,6-bisphosphate in the cytosol. ATP:D-fructose-1-phosphate 6-phosphotransferase (EC 2.7.1.56), encoded by 1590_._307_._peg_._859 or 1590_._307_._peg_._1683.
- D-fructose-1-phosphate ⇌ Glycerone-phosphate + D-Glyceraldehyde in the cytosol. D-Fructose 1-phosphate D-glyceraldehyde-3-phosphate-lyase (EC 4.1.2.13), encoded by 1590_._307_._peg_._1246.
- L-Rhamnulose 1-phosphate ⇌ Glycerone-phosphate + L-Lactaldehyde in the cytosol. L-Rhamnulose-1-phosphate lactaldehyde-lyase (EC 4.1.2.19), encoded by 1590_._307_._peg_._1593 or (1590_._307_._peg_._1620 or 1590_._307_._peg_._2612).
- ATP + D-Glyceraldehyde ⇌ ADP + H+ + Glyceraldehyde3-phosphate in the cytosol. ATP:D-glyceraldehyde 3-phosphotransferase (EC 2.7.1.28), encoded by 1590_._307_._peg_._2789.
- L-Rhamnose ⇌ L-Rhamnulose in the cytosol. L-Rhamnose ketol-isomerase (EC 5.3.1.14), encoded by 1590_._307_._peg_._1592 or 1590_._307_._peg_._1592.
- ATP + L-Rhamnulose ⇌ ADP + H+ + L-Rhamnulose 1-phosphate in the cytosol. ATP:L-rhamnulose 1-phosphotransferase (EC 2.7.1.5), encoded by 1590_._307_._peg_._1590.

Genes: 1590_._307_._peg_._2789, 1590_._307_._peg_._859, 1590_._307_._peg_._1683, 1590_._307_._peg_._1590, 1590_._307_._peg_._1559, 1590_._307_._peg_._1931, 1590_._307_._peg_._1246, 1590_._307_._peg_._1592, 1590_._307_._peg_._1593, 1590_._307_._peg_._1620, 1590_._307_._peg_._2612